One subsystem of AGORA2 Bacillus cereus ATCC 14579, a genome-scale metabolic model of Bacillus cereus ATCC 14579, version 2.01: 7 reactions and 20 genes.

reaction | equation | compartment | EC | gene rule | PMID
2-dehydro-3-deoxy-6-phosphogalactonate aldolase | 2-Dehydro-3-deoxy-D-galactonate 6-phosphate ⇌ Glyceraldehyde 3-phosphate + Pyruvate | cytosol | 4.1.2.21 | NP_829975.1 or BC0080 | -
Galactose-1-Phosphate Uridylyltransferase | D-galactopyranose 1-phosphate + H+ + UTP ⇌ Diphosphate + UDP-D-galactose(2-) | cytosol | 2.7.7.10, 2.7.7.64 | BC0237 or NP_830105.1 | -
UDPglucose 4-Epimerase | UDPglucose ⇌ UDP-D-galactose(2-) | cytosol | 5.1.3.2 | NP_830325.1 or BC5263 or NP_830157.1 or BC3361 or NP_835108.1 or BC5271 or BC0312 or NP_834926.1 or BC5448 | -
UTP-Glucose-1-Phosphate Uridylyltransferase | D-Glucose 1-phosphate + H+ + UTP ⇌ Diphosphate + UDPglucose | cytosol | 2.7.7.9 | BC5275 or BC4918 | -
3-Ketolactose galactohydrolase | 3-Ketolactose + H2O ⇌ 3-Keto-beta-D-galactose + beta D-glucose | cytosol | - | BC0311 or BC0319 | -
b-galactosidase | H2O + Lactose → D-Galactose + D-glucose | cytosol | 3.2.1.23 | (BC0311 or BC0319) or (BC0311 or BC0319) | -
L-galactose:NAD+ 1-oxidoreductase | L-Galactose + NAD+ ⇌ L-Galactono-1,4-lactone + H+ + NADH | cytosol | - | NP_832602.1 or NP_833145.1 or NP_833814.1 | -

Genes: NP_829975.1, BC0080, BC0237, NP_830105.1, BC5275, BC4918, BC0311, BC0319, NP_832602.1, NP_833145.1, NP_833814.1, NP_830325.1, BC5263, NP_830157.1, BC3361, NP_835108.1, BC5271, BC0312, NP_834926.1, BC5448

Subsystem: Galactose metabolism